# O-Antigen nucleotide sugar biosynthesis - Mycobacterium canettii CIPT 140070010
KEGG pathway mcx00541
Organism: Mycobacterium canettii CIPT 140070010 (Prokaryotes > Bacteria > Actinomycetota > Mycobacterium)
Genes are placed on KEGG's reference pathway by orthology. The organism may not use every step.
Class: Metabolism > Glycan biosynthesis and metabolism

dTDP-L-Rha biosynthesis, Glc-1P => dTDP-L-Rha (module M00793, complete in this genome):
1) D-Glucose 1-phosphate => dTDP-glucose. dTTP + D-Glucose 1-phosphate <=> Diphosphate + dTDP-glucose (R02328, EC 2.7.7.24). Catalysed by glucose-1-phosphate thymidylyltransferase: rmlA (BN42_20063).
2) dTDP-glucose => dTDP-4-oxo-6-deoxy-D-glucose. dTDP-glucose <=> dTDP-4-oxo-6-deoxy-D-glucose + H2O (R06513, EC 4.2.1.46). Catalysed by dTDP-glucose 4,6-dehydratase: rfbB (BN42_90307), rmlB (BN42_50143).
3) dTDP-4-oxo-6-deoxy-D-glucose <=> dTDP-4-dehydro-beta-L-rhamnose (R06514, EC 5.1.3.13). Catalysed by dTDP-4-dehydrorhamnose 3,5-epimerase: rmlC (BN42_50144).
4) dTDP-4-dehydro-beta-L-rhamnose => dTDP-L-rhamnose. dTDP-L-rhamnose + NADP+ <=> dTDP-4-dehydro-beta-L-rhamnose + NADPH + H+ (R02777, EC 1.1.1.133). Catalysed by dTDP-4-dehydrorhamnose reductase: rmlD (BN42_41317).

GDP-D-Rha biosynthesis, GDP-Man => GDP-D-Rha (module M01018, complete in this genome):
1) GDP-mannose => GDP-4-dehydro-6-deoxy-D-mannose. GDP-mannose <=> GDP-4-dehydro-6-deoxy-D-mannose + H2O (R00888, EC 4.2.1.47). Catalysed by GDPmannose 4,6-dehydratase: gmd (BN42_21441).
2) GDP-4-dehydro-6-deoxy-D-mannose => GDP-6-deoxy-D-mannose. GDP-6-deoxy-D-mannose + NAD+ <=> GDP-4-dehydro-6-deoxy-D-mannose + NADH + H+ (R03397, EC 1.1.1.281). Catalysed by GDP-4-dehydro-6-deoxy-D-mannose reductase: gca (BN42_10151). Alternatively: GDP-6-deoxy-D-mannose + NADP+ <=> GDP-4-dehydro-6-deoxy-D-mannose + NADPH + H+ (R03399, EC 1.1.1.281). Catalysed by GDP-4-dehydro-6-deoxy-D-mannose reductase: gca.

Further reactions:
* UDP-glucose => UDP-glucuronate. UDP-glucose + H2O + 2 NAD+ <=> UDP-glucuronate + 2 NADH + 2 H+ (R00286, EC 1.1.1.22). Catalysed by UDPglucose 6-dehydrogenase: rkpK (BN42_20052).
* dTDP-4-oxo-6-deoxy-D-glucose => dTDP-4-amino-4,6-dideoxy-D-galactose. dTDP-4-amino-4,6-dideoxy-D-galactose + 2-Oxoglutarate <=> dTDP-4-oxo-6-deoxy-D-glucose + L-Glutamate (R04438, EC 2.6.1.59). Catalysed by dTDP-4-amino-4,6-dideoxygalactose transaminase: rffA (BN42_21430).
* GDP-4-dehydro-6-deoxy-D-mannose => GDP-L-fucose. GDP-L-fucose + NADP+ <=> GDP-4-dehydro-6-deoxy-D-mannose + NADPH + H+ (R05692, EC 1.1.1.271). Catalysed by GDP-L-fucose synthase: epiA (BN42_21442).
* D-Glucose 1-phosphate <=> UDP-glucose. UTP + D-Glucose 1-phosphate <=> Diphosphate + UDP-glucose (R00289, EC 2.7.7.9). Catalysed by UTP--glucose-1-phosphate uridylyltransferase: galU (BN42_20815).
* N-Acetyl-alpha-D-glucosamine 1-phosphate => UDP-N-acetyl-alpha-D-glucosamine. UTP + N-Acetyl-alpha-D-glucosamine 1-phosphate <=> Diphosphate + UDP-N-acetyl-alpha-D-glucosamine (R00416, EC 2.7.7.23). Catalysed by bifunctional UDP-N-acetylglucosamine pyrophosphorylase / glucosamine-1-phosphate N-acetyltransferase: glmU (BN42_20842).

Other genes on the map:
* galE (BN42_20231): Putative UDP-glucose 4-epimerase GalE2 (galactowaldenase) (UDP-galactose 4-epimerase) (uridine diphosphate galactose 4-epimerase) (uridine diphospho-galactose 4-epimerase) [K01784; EC 5.1.3.2]
* galE (BN42_90135): UDP-glucose 4-epimerase GalE (Galactowaldenase) (UDP-glucose 4-epimerase) (Uridine Diphosphate Galactose 4-Epimerase) (Uridine Diphospho-Galactose 4-Epimerase) [K01784; EC 5.1.3.2]
* glf (BN42_90332): UDP-galactopyranose mutase Glf (UDP-GalP mutase) (NAD+-flavin adenine dinucleotide-requiring enzyme) [K01854; EC 5.4.99.9]
* manA (BN42_41305): Putative mannose-6-phosphate isomerase ManA (phosphomannose isomerase) (phosphomannoisomerase) (PMI) (phosphohexoisomerase) (phosphohexomutase) [K01809; EC 5.3.1.8]
* pmmA (BN42_41307): Putative phosphomannomutase PmmA (PMM) (phosphomannose mutase) [K01840; EC 5.4.2.8]
* pmmB (BN42_41367): Putative phosphomannomutase PmmB (phosphomannose mutase) [K01840; EC 5.4.2.8]

Modules complete in this genome:
* dTDP-L-Rha biosynthesis, Glc-1P => dTDP-L-Rha (M00793)
* GDP-L-Fuc biosynthesis, GDP-Man => GDP-L-Fuc (M01016)
* GDP-D-Rha biosynthesis, GDP-Man => GDP-D-Rha (M01018)
